A KEGG organism pathway
Organism: Agrobacterium sp. CGMCC 11546 (Prokaryotes > Bacteria > Alphaproteobacteria > Agrobacterium)
Derived from the reference map by orthology, which does not show that the pathway is active here.
Only part of this genome's gene assignments is listed here.

Genes
- GSF67_16435: Ku protein [K10979]

The pathway described above: Non-homologous end-joining - Agrobacterium sp. CGMCC 11546
KEGG pathway agrc03450
Class: Genetic Information Processing > Replication and repair
